Sulfur metabolism - Chlamydia trachomatis Ia/SotonIa3
KEGG pathway ctrj00920
Organism: Chlamydia trachomatis Ia/SotonIa3 (Prokaryotes > Bacteria > Chlamydiota > Chlamydia)
Derived from the reference map by orthology, which does not show that the pathway is active here.
Class: Metabolism > Energy metabolism

Reactions
- Sulfite <=> Hydrogen sulfide. Hydrogen sulfide + 3 NADP+ + 3 H2O <=> Sulfite + 3 NADPH + 3 H+ (R00858, EC 1.8.1.2). Catalysed by sulfite reductase (NADPH) flavoprotein alpha-component: SOTONIA3_00461.
- 3'-Phosphoadenylyl sulfate => Adenylyl sulfate. 3'-Phosphoadenylyl sulfate + H2O <=> Adenylyl sulfate + Orthophosphate (R00508, EC 3.1.3.7). Catalysed by 3'(2'), 5'-bisphosphate nucleotidase: SOTONIA3_00830.
